One subsystem of Clostridium_difficile_BI1_SEED_model (emmamglass/reconstructor), a genome-scale metabolic model of Clostridioides difficile BI1: 4 reactions and 4 genes.
The model file names no subsystems; reactions are grouped by the subsystem or pathway that their identifiers have in BiGG, VMH, KEGG or MetaCyc, so a group may be only a fragment of its pathway.

1. beta alanyl CoA ammonia lyase acryloyl CoA forming, EC 4.3.1.6
   beta-Alanyl-CoA ⇌ NH3 + Acrylyl-CoA  (cytosol_0)
   Genes: fig|699034.5.peg.2505

2. L aspartate 1 carboxy lyase beta alanine forming, EC 4.1.1.11, 4.1.1.15
   L-Aspartate + H+ → CO2 + beta-Alanine  (cytosol_0)
   Genes: fig|699034.5.peg.884

3. 3 aminopropanal NAD plus oxidoreductase, EC 1.2.1.-, 1.2.1.19, 1.2.1.3
   NADH + 2 H+ + beta-Alanine ⇌ H2O + NAD + 3-Aminopropanal  (cytosol_0)
   Genes: fig|699034.5.peg.2211

4. Pantoate beta alanine ligase AMP forming, EC 6.3.2.1
   ATP + beta-Alanine + Pantoate → PPi + AMP + 2 H+ + PAN  (cytosol_0)
   Genes: fig|699034.5.peg.1458

Genes: fig|699034.5.peg.2505, fig|699034.5.peg.884, fig|699034.5.peg.2211, fig|699034.5.peg.1458

Subsystem: beta-Alanine metabolism